Cardiolipin Biosynthesis CL(8:0/i-13:0/18:0/21:0) (SMP0432570)

Organism: Mus musculus
Category: Metabolite Pathway / Metabolic

Summary:
Cardiolipin (CL) is an important component of the inner mitochondrial membrane where it constitutes about 20% of the total lipid composition. It is essential for the optimal function of numerous enzymes that are involved in mitochondrial energy metabolism (Wikipedia). Cardiolipin biosynthesis occurs mainly in the mitochondria, but there also exists an alternative synthesis route for CDP-diacylglycerol that takes place in the endoplasmic reticulum. This second route may supplement this pathway. All membrane-localized enzymes are coloured dark green in the image. First, dihydroxyacetone phosphate (or glycerone phosphate) from glycolysis is used by the cytosolic enzyme glycerol-3-phosphate dehydrogenase [NAD(+)] to synthesize sn-glycerol 3-phosphate. Second, the mitochondrial outer membrane enzyme glycerol-3-phosphate acyltransferase esterifies an acyl-group to the sn-1 position of sn-glycerol 3-phosphate to form 1-acyl-sn-glycerol 3-phosphate (lysophosphatidic acid or LPA). Third, the enzyme 1-acyl-sn-glycerol-3-phosphate acyltransferase converts LPA into phosphatidic acid (PA or 1,2-diacyl-sn-glycerol 3-phosphate) by esterifying an acyl-group to the sn-2 position of the glycerol backbone. PA is then transferred to the inner mitochondrial membrane to continue cardiolipin synthesis. Fourth, magnesium-dependent phosphatidate cytidylyltransferase catalyzes the conversion of PA into CDP-diacylglycerol. Fifth, CDP-diacylglycerol--glycerol-3-phosphate 3-phosphatidyltransferase synthesizes phosphatidylglycerophosphate (PGP). Sixth, phosphatidylglycerophosphatase and protein-tyrosine phosphatase dephosphorylates PGP to form phosphatidylglycerol (PG). Last, cardiolipin synthase catalyzes the synthesis of cardiolipin by transferring a phosphatidyl group from a second CDP-diacylglycerol to PG. It requires a divalent metal cation cofactor.

References:
PMID 3027100, PMID 3755721, PMID 3015943, PMID 1721057, PMID 16682971, PMID 16141072